Glycine, serine and threonine metabolism in Azospirillum brasilense
Subsystem of KBase model GCF_001315015.1, a genome-scale metabolic model of Azospirillum brasilense. It holds 22 reactions and 35 genes.
The model file names no subsystems; reactions are grouped by the subsystem or pathway that their identifiers have in BiGG, VMH, KEGG or MetaCyc, so a group may be only a fragment of its pathway.

1. ATP:L-aspartate 4-phosphotransferase (rxn00337_c0), EC 2.7.2.4
   ATP + L-Aspartate <=> ADP + 4-Phospho-L-aspartate  (cytosol)
   Genes: AMK58_RS21060

2. L-Aspartate-4-semialdehyde:NADP+ oxidoreductase (phosphorylating) (rxn01643_c0), EC 1.2.1.11
   NADPH + H+ + 4-Phospho-L-aspartate => NADP + Phosphate + L-Aspartate4-semialdehyde  (cytosol)
   Genes: AMK58_RS17315 and AMK58_RS02660

3. L-Homoserine:NAD+ oxidoreductase (rxn01301_c0), EC 1.1.1.3
   NAD + L-Homoserine <=> NADH + H+ + L-Aspartate4-semialdehyde  (cytosol)
   Genes: AMK58_RS06780

4. L-Homoserine:NADP+ oxidoreductase (rxn01302_c0), EC 1.1.1.3
   NADP + L-Homoserine <=> NADPH + H+ + L-Aspartate4-semialdehyde  (cytosol)
   Genes: AMK58_RS06780

5. ATP:(R)-glycerate 3-phosphotransferase (rxn01102_c0), EC 2.7.1.31
   ATP + Glycerate <=> ADP + H+ + 3-Phosphoglycerate  (cytosol)
   Genes: AMK58_RS06965

6. 3-Phospho-D-glycerate:NAD+ 2-oxidoreductase (rxn01101_c0), EC 1.1.1.95
   NAD + 3-Phosphoglycerate <=> NADH + H+ + 3-Phosphonooxypyruvate  (cytosol)
   Genes: AMK58_RS09885 and AMK58_RS16645 and AMK58_RS16050 and AMK58_RS16330 and AMK58_RS11980 and AMK58_RS13950

7. 3-Phosphoserine:2-oxoglutarate aminotransferase (rxn02914_c0), EC 2.6.1.52
   2-Oxoglutarate + phosphoserine <=> L-Glutamate + 3-Phosphonooxypyruvate  (cytosol)
   Genes: AMK58_RS09650

8. D-Glycerate:NADP+ 2-oxidoreductase (rxn01013_c0), EC 1.1.1.79, 1.1.1.81
   NADP + Glycerate <=> NADPH + H+ + Hydroxypyruvate  (cytosol)
   Genes: AMK58_RS00835

9. D-Glycerate:NAD+ 2-oxidoreductase (rxn01011_c0), EC 1.1.1.26, 1.1.1.29, 1.1.1.81
   NAD + Glycerate <=> NADH + H+ + Hydroxypyruvate  (cytosol)
   Genes: AMK58_RS00835

10. ATP:L-homoserine O-phosphotransferase (rxn01300_c0), EC 2.7.1.39
   ATP + L-Homoserine <=> ADP + H+ + O-Phospho-L-homoserine  (cytosol)
   Genes: AMK58_RS09450

11. O-phospho-L-homoserine phosphate-lyase (adding water;L-threonine-forming) (rxn01069_c0), EC 4.2.3.1, 4.2.99.2
   H2O + O-Phospho-L-homoserine => Phosphate + L-Threonine  (cytosol)
   Genes: AMK58_RS09495 and AMK58_RS16320

12. L-threonine ammonia-lyase (2-oxobutanoate-forming) (rxn00737_c0), EC 4.3.1.19
   L-Threonine => NH3 + 2-Oxobutyrate  (cytosol)
   Genes: (AMK58_RS10020 and AMK58_RS19615 and AMK58_RS26930) or (AMK58_RS10015 and AMK58_RS06585)

13. L-threonine acetaldehyde-lyase (glycine-forming) (rxn00541_c0), EC 4.1.2.5
   L-Threonine <=> Glycine + Acetaldehyde  (cytosol)
   Genes: AMK58_RS09600

14. 5,10-Methylenetetrahydrofolate:glycine hydroxymethyltransferase (rxn00692_c0), EC 2.1.2.1
   H2O + Glycine + 5-10-Methylenetetrahydrofolate <=> L-Serine + Tetrahydrofolate  (cytosol)
   Genes: AMK58_RS08335

15. L-serine hydro-lyase [adding 1-C-(indol-3-yl)glycerol 3-phosphate; L-tryptophan and glyceraldehyde-3-phosphate-forming] (rxn01964_c0), EC 4.2.1.20
   L-Serine + Indoleglycerol phosphate => H2O + L-Tryptophan + Glyceraldehyde3-phosphate  (cytosol)
   Genes: AMK58_RS01635 and AMK58_RS01630

16. S-aminomethyldihydrolipoylprotein:(6S)-tetrahydrofolate aminomethyltransferase (ammonia-forming) (rxn06600_c0), EC 2.1.2.10
   Tetrahydrofolate + S-Aminomethyldihydrolipoylprotein => NH3 + 5-10-Methylenetetrahydrofolate + Dihydrolipolprotein  (cytosol)
   Genes: AMK58_RS09430 and AMK58_RS09425

17. dihydrolipoylprotein:NAD+ oxidoreductase (rxn06493_c0), EC 1.8.1.4
   NAD + Dihydrolipolprotein <=> NADH + H+ + Lipoylprotein  (cytosol)
   Genes: AMK58_RS09425 or (AMK58_RS09420 and AMK58_RS09415 and AMK58_RS09425)

18. glycine:lipoylprotein oxidoreductase (decarboxylating and acceptor-aminomethylating) (rxn06377_c0), EC 1.4.4.2
   Glycine + H+ + Lipoylprotein => CO2 + S-Aminomethyldihydrolipoylprotein  (cytosol)
   Genes: AMK58_RS09415 or AMK58_RS09420

19. glycine:oxygen oxidoreductase (deaminating) (rxn00269_c0), EC 1.4.3.19, 1.4.3.2, 1.4.3.3
   H2O + O2 + Glycine => NH3 + H2O2 + Glyoxalate  (cytosol)
   Genes: AMK58_RS27130

20. Succinyl-CoA:glycine C-succinyl-transferase(decarboxylating) (rxn00599_c0), EC 2.3.1.37
   Glycine + H+ + Succinyl-CoA => CoA + CO2 + 5-Aminolevulinate  (cytosol)
   Genes: AMK58_RS28620 and AMK58_RS12145

21. O-phospho-L-serine phosphohydrolase (rxn00420_c0), EC 3.1.3.3
   H2O + phosphoserine => Phosphate + L-Serine  (cytosol)
   Genes: AMK58_RS01145 and AMK58_RS05500

22. choline dehydrogenase (rxn10770_c0), EC 1.1.1.1
   NAD + Choline <=> NADH + H+ + Betaine aldehyde  (cytosol)
   Genes: AMK58_RS15605